A KEGG organism pathway
Organism: Klebsiella pneumoniae 32192 (Prokaryotes > Bacteria > Enterobacteria > Klebsiella)
The steps and any description are KEGG's general ones. This genome's genes are matched to them by orthology.

[Reaction sequence 1 (genes listed for only part of it)]
Step 1: L-Methionine => S-Adenosyl-L-methionine. Orthophosphate + Diphosphate + S-Adenosyl-L-methionine <=> ATP + L-Methionine + H2O (R00177, EC 2.5.1.6). Catalysed by S-adenosylmethionine synthetase: KU54_004200.
Step 2: S-Adenosyl-L-methionine => S-Adenosylmethioninamine. S-Adenosyl-L-methionine + H+ <=> S-Adenosylmethioninamine + CO2 (R00178, EC 4.1.1.50). Catalysed by S-adenosylmethionine decarboxylase: KU54_022255.
Step 3: S-Adenosylmethioninamine => 5'-Methylthioadenosine. S-Adenosylmethioninamine + Putrescine <=> 5'-Methylthioadenosine + Spermidine (R01920, EC 2.5.1.16). Catalysed by spermidine synthase: KU54_022250.
Step 4: 5'-Methylthioadenosine => 5-Methylthio-D-ribose. 5'-Methylthioadenosine + H2O <=> Adenine + 5-Methylthio-D-ribose (R01401, EC 3.2.2.9). Catalysed by adenosylhomocysteine nucleosidase: KU54_021975.
Step 5: 5-Methylthio-D-ribose => S-Methyl-5-thio-D-ribose 1-phosphate. ATP + 5-Methylthio-D-ribose <=> ADP + S-Methyl-5-thio-D-ribose 1-phosphate (R04143, EC 2.7.1.100). Catalysed by 5-methylthioribose kinase: KU54_019150.
Alternative to steps 4-5: 5'-Methylthioadenosine => S-Methyl-5-thio-D-ribose 1-phosphate. 5'-Methylthioadenosine + Orthophosphate <=> Adenine + S-Methyl-5-thio-D-ribose 1-phosphate (R01402, EC 2.4.2.28). Catalysed by purine-nucleoside/S-methyl-5'-thioadenosine phosphorylase / adenosine deaminase: KU54_006445, KU54_010850.
Step 6: S-Methyl-5-thio-D-ribose 1-phosphate <=> S-Methyl-5-thio-D-ribulose 1-phosphate (R04420, EC 5.3.1.23). Catalysed by methylthioribose-1-phosphate isomerase: KU54_019145.
Step 7: S-Methyl-5-thio-D-ribulose 1-phosphate => 2,3-Diketo-5-methylthiopentyl-1-phosphate. S-Methyl-5-thio-D-ribulose 1-phosphate <=> 2,3-Diketo-5-methylthiopentyl-1-phosphate + H2O (R07392, EC 4.2.1.109). Catalysed by methylthioribulose-1-phosphate dehydratase: KU54_019105.
Step 8: 2,3-Diketo-5-methylthiopentyl-1-phosphate => 2-Hydroxy-3-keto-5-methylthiopentenyl-1-phosphate. Reaction R07393. No gene is listed for this step.
Step 9: 2-Hydroxy-3-keto-5-methylthiopentenyl-1-phosphate => 1,2-Dihydroxy-5-(methylthio)pent-1-en-3-one. Reaction R07394. No gene is listed for this step.
Alternative to steps 8-9: 2,3-Diketo-5-methylthiopentyl-1-phosphate => 1,2-Dihydroxy-5-(methylthio)pent-1-en-3-one. 2,3-Diketo-5-methylthiopentyl-1-phosphate + H2O <=> 1,2-Dihydroxy-5-(methylthio)pent-1-en-3-one + Orthophosphate (R07395, EC 3.1.3.77). Catalysed by enolase-phosphatase E1: KU54_019055.
Step 10: 1,2-Dihydroxy-5-(methylthio)pent-1-en-3-one => 4-Methylthio-2-oxobutanoic acid. 1,2-Dihydroxy-5-(methylthio)pent-1-en-3-one + Oxygen <=> 4-Methylthio-2-oxobutanoic acid + Formate (R07364, EC 1.13.11.54). Catalysed by 1,2-dihydroxy-3-keto-5-methylthiopentene dioxygenase: KU54_019060.
Step 11: 4-Methylthio-2-oxobutanoic acid => L-Methionine. 4-Methylthio-2-oxobutanoic acid + L-Glutamate <=> L-Methionine + 2-Oxoglutarate (R07396, EC 2.6.1.57). Catalysed by aromatic-amino-acid transaminase: KU54_025195, KU54_014485. Alternatively: L-Glutamine + 4-Methylthio-2-oxobutanoic acid <=> 2-Oxoglutaramate + L-Methionine (R12507, EC 2.6.1.117). Catalysed by L-glutamine---4-(methylsulfanyl)-2-oxobutanoate aminotransferase: KU54_014505.

[Reaction sequence 2 (genes listed for only part of it)]
Step 1: L-Aspartate => 4-Phospho-L-aspartate. ATP + L-Aspartate <=> ADP + 4-Phospho-L-aspartate (R00480, EC 2.7.2.4). Catalysed by aspartate kinase: KU54_025355; bifunctional aspartokinase / homoserine dehydrogenase 1: thrA (KU54_022925); bifunctional aspartokinase / homoserine dehydrogenase 2: metL (KU54_026340).
Step 2: 4-Phospho-L-aspartate => L-Aspartate 4-semialdehyde. L-Aspartate 4-semialdehyde + Orthophosphate + NADP+ <=> 4-Phospho-L-aspartate + NADPH + H+ (R02291, EC 1.2.1.11). Catalysed by aspartate-semialdehyde dehydrogenase: KU54_012655, KU54_001625.
Step 3: L-Aspartate 4-semialdehyde <=> L-Homoserine. L-Homoserine + NAD+ <=> L-Aspartate 4-semialdehyde + NADH + H+ (R01773, EC 1.1.1.3). Catalysed by bifunctional aspartokinase / homoserine dehydrogenase 1: thrA; bifunctional aspartokinase / homoserine dehydrogenase 2: metL. Alternatively: L-Homoserine + NADP+ <=> L-Aspartate 4-semialdehyde + NADPH + H+ (R01775, EC 1.1.1.3). Catalysed by bifunctional aspartokinase / homoserine dehydrogenase 1: thrA; bifunctional aspartokinase / homoserine dehydrogenase 2: metL.
Step 4: L-Homoserine <=> O-Succinyl-L-homoserine. Succinyl-CoA + L-Homoserine <=> CoA + O-Succinyl-L-homoserine (R01777, EC 2.3.1.46). Catalysed by homoserine O-succinyltransferase/O-acetyltransferase: KU54_025445.
Step 5: O-Succinyl-L-homoserine => L-Cystathionine. O-Succinyl-L-homoserine + L-Cysteine <=> L-Cystathionine + Succinate (R03260, EC 2.5.1.48). Catalysed by cystathionine gamma-synthase: KU54_026345.
Step 6: From the product of step 3: L-Homoserine => O-Phospho-L-homoserine. ATP + L-Homoserine <=> ADP + O-Phospho-L-homoserine (R01771, EC 2.7.1.39). Catalysed by homoserine kinase: KU54_022920.
Step 7: O-Phospho-L-homoserine => L-Cystathionine. Reaction R13363. No gene is listed for this step.
Step 8: L-Cystathionine => L-Homocysteine. L-Cystathionine + H2O <=> L-Homocysteine + Ammonia + Pyruvate (R01286, EC 4.4.1.13). Catalysed by cysteine-S-conjugate beta-lyase: KU54_003640; cysteine-S-conjugate beta-lyase: KU54_014125.
Step 9: L-Homocysteine => L-Methionine. 5-Methyltetrahydrofolate + L-Homocysteine <=> Tetrahydrofolate + L-Methionine (R00946, EC 2.1.1.13). Catalysed by 5-methyltetrahydrofolate--homocysteine methyltransferase: metH (KU54_025420). Alternatively: 5-Methyltetrahydropteroyltri-L-glutamate + L-Homocysteine <=> Tetrahydropteroyltri-L-glutamate + L-Methionine (R04405, EC 2.1.1.14). Catalysed by 5-methyltetrahydropteroyltriglutamate--homocysteine methyltransferase: KU54_010635, KU54_026090.

[Reaction sequence 3]
Step 1: L-Methionine => S-Adenosyl-L-methionine. Reaction R00177 (KU54_004200), as in step 1 of reaction sequence 1.
Step 2: S-Adenosyl-L-methionine => S-Adenosyl-L-homocysteine. S-Adenosyl-L-methionine + DNA cytosine <=> S-Adenosyl-L-homocysteine + 5-Methylcytosine in DNA (R04858, EC 2.1.1.37). Catalysed by DNA (cytosine-5)-methyltransferase 1: KU54_009150.
Step 3: S-Adenosyl-L-homocysteine => L-Homocysteine. S-Adenosyl-L-homocysteine + H2O <=> Adenosine + L-Homocysteine (R00192, EC 3.13.2.1). Catalysed by adenosylhomocysteinase: KU54_008815.
Step 4: L-Serine + L-Homocysteine => L-Cystathionine. L-Serine + L-Homocysteine <=> L-Cystathionine + H2O (R01290, EC 4.2.1.22). Catalysed by cystathionine beta-synthase: KU54_003735.

[Reaction sequence 4]
Step 1: L-Serine <=> O-Acetyl-L-serine. L-Serine + Acetyl-CoA <=> O-Acetyl-L-serine + CoA (R00586, EC 2.3.1.30). Catalysed by serine O-acetyltransferase: cysE (KU54_000815).
Step 2: O-Acetyl-L-serine + Hydrogen sulfide => L-Cysteine. O-Acetyl-L-serine + Hydrogen sulfide <=> L-Cysteine + Acetate (R00897, EC 2.5.1.47). Catalysed by cysteine synthase: KU54_020720, KU54_007240.

[Reaction sequence 5 (genes listed for only part of it)]
Step 1: L-Methionine => S-Adenosyl-L-methionine. Reaction R00177 (KU54_004200), as in step 1 of reaction sequence 1.
Step 2: S-Adenosyl-L-methionine => S-Adenosyl-L-homocysteine. Reaction R10404. No gene is listed for this step.
Step 3: S-Adenosyl-L-homocysteine => S-Ribosyl-L-homocysteine. S-Adenosyl-L-homocysteine + H2O <=> S-Ribosyl-L-homocysteine + Adenine (R00194, EC 3.2.2.9). Catalysed by adenosylhomocysteine nucleosidase: KU54_021975.
Step 4: S-Ribosyl-L-homocysteine => L-Homocysteine. S-Ribosyl-L-homocysteine <=> (S)-4,5-Dihydroxypentane-2,3-dione + L-Homocysteine (R01291, EC 4.4.1.21). Catalysed by S-ribosylhomocysteine lyase: KU54_006010.
Step 5: L-Homocysteine => L-Cystathionine. Reaction R10305. No gene is listed for this step.
Step 6: L-Cystathionine <=> L-Cysteine. L-Cystathionine + H2O <=> L-Cysteine + Ammonia + 2-Oxobutanoate (R01001, EC 4.4.1.1). Catalysed by cystathionine gamma-lyase: KU54_003730.

[Further reactions]
1,2-Dihydroxy-5-(methylthio)pent-1-en-3-one => 3-(Methylthio)propanoate. 1,2-Dihydroxy-5-(methylthio)pent-1-en-3-one + Oxygen <=> 3-(Methylthio)propanoate + Formate + CO (R07363, EC 1.13.11.53). Catalysed by 1,2-dihydroxy-3-keto-5-methylthiopentene dioxygenase: KU54_019060.
L-Homocysteine => L-Methionine. S-Methyl-L-methionine + L-Homocysteine <=> 2 L-Methionine (R11063, EC 2.1.1.10). Catalysed by homocysteine S-methyltransferase: KU54_021225.
L-Homoserine => O-Acetyl-L-homoserine. Acetyl-CoA + L-Homoserine <=> CoA + O-Acetyl-L-homoserine (R01776, EC 2.3.1.31). Catalysed by homoserine O-succinyltransferase/O-acetyltransferase: KU54_025445.
O-Acetyl-L-homoserine => L-Homocysteine. O-Acetyl-L-homoserine + Thiosulfate + Thioredoxin + H+ <=> L-Homocysteine + Sulfite + Thioredoxin disulfide + Acetate (R02026). Catalysed by cystathionine gamma-synthase: KU54_026345.
O-Acetyl-L-homoserine => L-Cystathionine. O-Acetyl-L-homoserine + L-Cysteine <=> L-Cystathionine + Acetate (R03217, EC 2.5.1.48). Catalysed by cystathionine gamma-synthase: KU54_026345.
O-Succinyl-L-homoserine => 2-Oxobutanoate. O-Succinyl-L-homoserine + H2O <=> 2-Oxobutanoate + Succinate + Ammonia (R00999, EC 2.5.1.48). Catalysed by cystathionine gamma-synthase: KU54_026345.
2-Oxobutanoate <=> (S)-2-Aminobutanoate. (S)-2-Aminobutanoate + 2-Oxoglutarate <=> 2-Oxobutanoate + L-Glutamate (R10991, EC 2.6.1.42). Catalysed by branched-chain amino acid aminotransferase: KU54_025795.
(S)-2-Aminobutanoate => gamma-L-Glutamyl-L-2-aminobutyrate. ATP + L-Glutamate + (S)-2-Aminobutanoate <=> ADP + Orthophosphate + gamma-L-Glutamyl-L-2-aminobutyrate (R10993, EC 6.3.2.2). Catalysed by glutamate---cysteine ligase: KU54_006005.
gamma-L-Glutamyl-L-2-aminobutyrate => Ophthalmate. ATP + gamma-L-Glutamyl-L-2-aminobutyrate + Glycine <=> ADP + Orthophosphate + Ophthalmate (R10994, EC 6.3.2.3). Catalysed by glutathione synthase: KU54_004175.
O-Succinyl-L-homoserine => L-Homocysteine. O-Succinyl-L-homoserine + Hydrogen sulfide <=> L-Homocysteine + Succinate (R01288, EC 2.5.1.48). Catalysed by cystathionine gamma-synthase: KU54_026345.
L-Cysteine <=> Pyruvate. L-Cysteine + H2O <=> Hydrogen sulfide + Pyruvate + Ammonia (R00782, EC 4.4.1.1, 4.4.1.13). Catalysed by cystathionine gamma-lyase: KU54_003730; cysteine-S-conjugate beta-lyase: KU54_003640; cysteine-S-conjugate beta-lyase: KU54_014125.
3-Sulfino-L-alanine => 3-Sulfinylpyruvate. 3-Sulfino-L-alanine + 2-Oxoglutarate <=> 3-Sulfinylpyruvate + L-Glutamate (R02619, EC 2.6.1.1). Catalysed by aspartate aminotransferase: KU54_017210.
Mercaptopyruvate => 3-Mercaptolactate. 3-Mercaptolactate + NAD+ <=> Mercaptopyruvate + NADH + H+ (R03104, EC 1.1.1.27). Catalysed by L-lactate dehydrogenase: ldh (KU54_013415).
Mercaptopyruvate => Pyruvate. Mercaptopyruvate + Thioredoxin <=> Hydrogen sulfide + Pyruvate + Thioredoxin disulfide (R03105, EC 2.8.1.2). Catalysed by thiosulfate/3-mercaptopyruvate sulfurtransferase: sseA (KU54_006780).
L-Cysteine <=> Mercaptopyruvate. L-Cysteine + 2-Oxoglutarate <=> Mercaptopyruvate + Glutamate (R00896, EC 2.6.1.1). Catalysed by aspartate aminotransferase: KU54_017210.
L-Cysteate <=> 3-Sulfopyruvate. L-Cysteate + 2-Oxoglutarate <=> 3-Sulfopyruvate + L-Glutamate (R02433, EC 2.6.1.1). Catalysed by aspartate aminotransferase: KU54_017210.
L-Cysteine <=> D-Cysteine (R00903, EC 5.1.1.10). Catalysed by amino-acid racemase: KU54_004845.
D-Cysteine => Pyruvate. D-Cysteine + H2O <=> Hydrogen sulfide + Ammonia + Pyruvate (R01874, EC 4.4.1.15). Catalysed by D-cysteine desulfhydrase: KU54_009205.
L-Cystine => Thiocysteine. L-Cystine + H2O <=> Pyruvate + Ammonia + Thiocysteine (R02408, EC 4.4.1.1, 4.4.1.13). Catalysed by cystathionine gamma-lyase: KU54_003730; cysteine-S-conjugate beta-lyase: KU54_003640; cysteine-S-conjugate beta-lyase: KU54_014125.
L-Serine => Dehydroalanine. L-Serine <=> Dehydroalanine + H2O (R00590, EC 4.3.1.17). Catalysed by L-serine dehydratase: KU54_005375, KU54_009675.
O-Phospho-L-serine <=> 3-Phosphonooxypyruvate. O-Phospho-L-serine + 2-Oxoglutarate <=> 3-Phosphonooxypyruvate + L-Glutamate (R04173, EC 2.6.1.52). Catalysed by phosphoserine aminotransferase: KU54_017310.
3-Phosphonooxypyruvate <=> 3-Phospho-D-glycerate. 3-Phospho-D-glycerate + NAD+ <=> 3-Phosphonooxypyruvate + NADH + H+ (R01513, EC 1.1.1.95). Catalysed by D-3-phosphoglycerate dehydrogenase / 2-oxoglutarate reductase: KU54_021525, KU54_004360, KU54_019095.
O-Phospho-L-serine => L-Cysteine. O-Phospho-L-serine + Hydrogen sulfide <=> L-Cysteine + Orthophosphate (R07274, EC 2.5.1.47). Catalysed by cysteine synthase: KU54_020720, KU54_007240.
O-Acetyl-L-serine => S-Sulfo-L-cysteine. O-Acetyl-L-serine + Thiosulfate <=> S-Sulfo-L-cysteine + Acetate (R03132, EC 2.5.1.144). Catalysed by S-sulfo-L-cysteine synthase (O-acetyl-L-serine-dependent): cysM (KU54_007195).
L-Methionine S-oxide => L-Methionine. L-Methionine + Thioredoxin disulfide + H2O <=> L-Methionine S-oxide + Thioredoxin (R02025, EC 1.8.4.14). Catalysed by L-methionine (R)-S-oxide reductase: KU54_009570.
(2R)-3-Sulfolactate <=> 3-Sulfopyruvate. (2R)-3-Sulfolactate + NAD+ <=> 3-Sulfopyruvate + NADH + H+ (R07136, EC 1.1.1.37). Catalysed by malate dehydrogenase: KU54_002535.

Name of this pathway: Cysteine and methionine metabolism - Klebsiella pneumoniae 32192
KEGG pathway kpne00270
Class: Metabolism > Amino acid metabolism

[Modules complete in this genome]
Cysteine biosynthesis, serine => cysteine (M00021)
Methionine degradation (M00035)
Methionine salvage pathway (M00034)
Cysteine biosynthesis, homocysteine + serine => cysteine (M00338)
Methionine biosynthesis, aspartate => homoserine => methionine (M00017)
